One subsystem of bg11-EX_photon_e:95.61-ethylene_28Context_Model (extrevaro/e-merlin), a genome-scale metabolic model of an organism or community that the file does not name: 4 reactions and 2 genes.
The model file names no subsystems; reactions are grouped by the subsystem or pathway that their identifiers have in BiGG, VMH, KEGG or MetaCyc, so a group may be only a fragment of its pathway.

- Nicotinamide adenine dinucleotide - reduced + 2 Cob(II)yrinate a,c diamide -> H+ + Nicotinamide adenine dinucleotide + 2 Cob(I)yrinate a,c diamide in the cytosol. Cob(II)yrinic acid a,c-diamide reductase, no gene assigned.
- ATP C10H12N5O13P3 + Adenosyl-cobyric acid + 1-Aminopropan-2-ol -> ADP C10H12N5O10P2 + H+ + Phosphate + Adenosyl cobinamide in the cytosol. Adenosylcobinamide-phosphate synthase (EC 6.3.1.10), encoded by SGL_RS12265.
- ATP C10H12N5O13P3 + Adenosyl-cobyric acid + D-1-Aminopropan-2-ol O-phosphate -> ADP C10H12N5O10P2 + H+ + Adenosyl cobinamide phosphate + Phosphate in the cytosol. Adenosylcobinamide-phosphate synthase (EC 6.3.1.10), encoded by SGL_RS12265.
- CTP C9H12N3O14P3 + L-Cysteine + D-4'-Phosphopantothenate -> H+ + Phosphate + CDP C9H12N3O11P2 + N-((R)-4-Phosphopantothenoyl)-L-cysteine in the cytosol. Phosphopantothenate-cysteine ligase (EC 6.3.2.5), encoded by SGL_RS08945.

Subsystem: Vitamins and Cofactor Biosynthesis